One subsystem of 1055532.3 (emmamglass/PATHGENN), a genome-scale metabolic model of Helicobacter pylori Aklavik86: 3 reactions and 1 gene.
The model file names no subsystems; reactions are grouped by the subsystem or pathway that their identifiers have in BiGG, VMH, KEGG or MetaCyc, so a group may be only a fragment of its pathway.
Identifiers like hpq:hp2017_09382 are KEGG genes, often of other species, which seem to stand in for this genome's matching genes.

- Trinitrotoluene + 2 NADPH + 2 H+ <-> 4-Hydroxylamino-2,6-dinitrotoluene + H2O + 2 NADP in the cytosol. rxn07804 (EC 1.-.-.-), encoded by hpq:hp2017_09382.
- 2 NADH + 2 H+ + Trinitrotoluene <-> H2O + 2 NAD + 4-Hydroxylamino-2,6-dinitrotoluene in the cytosol. rxn07807 (EC 1.-.-.-), encoded by hpq:hp2017_09382.
- 2 NADH + 2 H+ + Trinitrotoluene <-> 2-Hydroxylamino-4,6-dinitrotoluene + H2O + 2 NAD in the cytosol. rxn07832 (EC 1.-.-.-), encoded by hpq:hp2017_09382.

Subsystem: Nitrotoluene degradation